Methionine Metabolism in an organism or community that the file does not name
Subsystem of E. coli iJR904 (bioasp/meneco-pp), a genome-scale metabolic model of an organism or community that the file does not name. It holds 8 reactions.
The model file names no subsystems; reactions are grouped by the subsystem or pathway that their identifiers have in BiGG, VMH, KEGG or MetaCyc, so a group may be only a fragment of its pathway.

1. S-adenosylhomocysteine nucleosidase, EC 3.2.2.9
   S-Adenosyl-L-homocysteine + H2O → S-Ribosyl-L-homocysteine + Adenine  (cytosol)

2. S-ribosylhomocysteine cleavage enzyme, EC 4.4.1.21
   S-Ribosyl-L-homocysteine → 4,5-dihydroxy-2,3-pentanedione + hcys-L  (cytosol)

3. Methionine synthase, EC 2.1.1.13
   5-Methyltetrahydrofolate + hcys-L → H+ + 5,6,7,8-Tetrahydrofolate + met-L  (cytosol)

4. Methionine adenosyltransferase, EC 2.5.1.6
   ATP C10H12N5O13P3 + H2O + met-L → Diphosphate + Phosphate + S-Adenosyl-L-methionine  (cytosol)

5. Homoserine O-succinyltransferase, EC 2.3.1.46
   hom-L + Succinyl-CoA → O-Succinyl-L-homoserine + Coenzyme A  (cytosol)

6. O-succinylhomoserine lyase (L-cysteine), EC 2.5.1.48
   cys-L + O-Succinyl-L-homoserine → Succinate + H+ + cyst-L  (cytosol)

7. Cystathionine b-lyase, EC 4.4.1.8
   cyst-L + H2O → Pyruvate + hcys-L + Ammonium  (cytosol)

8. L-methionine-R-sulfoxide reductase, EC 1.8.4.14
   metsox-R-L + Reduced thioredoxin → H2O + Oxidized thioredoxin + met-L  (cytosol)